Th1_Cell_SpecificModel (HelikarLab/COMO): Hyaluronan metabolism
Organism: Homo sapiens
5 reactions and 7 genes.

1. Beta-Glucuronidase, Lysosomal (GLCAASE8ly), EC 3.2.1.31
   H2O + Hyaluronan -> D-Glucuronate + Hyaluronan Degradation Product 1  (lysosome)
   Genes: GUSB or HYAL3

2. Beta-N-Acetylhexosaminidase, Lysosomal (NACHEX27ly), EC 3.2.1.52
   H2O + Hyaluronan Degradation Product 1 -> N-Acetyl-D-Glucosamine + Hyaluronan Biosynthesis, Precursor 1  (lysosome)
   Genes: ((HEXA) and (HEXB)) or HEXA or HEXB

3. Beta-Glucuronidase, Lysosomal (GLCAASE9ly), EC 3.2.1.31
   2 H2O + Hyaluronan Biosynthesis, Precursor 1 -> N-Acetyl-D-Glucosamine + D-Glucuronate  (lysosome)
   Genes: GUSB

4. Hyaluronan Synthase (HAS1), EC 2.4.1.212
   Uridine-5'-Diphosphate-N-Acetyl-Alpha-D-Glucosamine [cytoplasm] + Uridine-5'-Diphosphate-Glucuronate [cytoplasm] -> 2 H+ [cytoplasm] + Hyaluronan Biosynthesis, Precursor 1 [extracellular] + 2 Uridine Diphosphate [cytoplasm]
   Genes: HAS3 or HAS1 or HAS2

5. Hyaluronan Synthase (HAS2), EC 2.4.1.212
   Hyaluronan Biosynthesis, Precursor 1 [extracellular] + Uridine-5'-Diphosphate-N-Acetyl-Alpha-D-Glucosamine [cytoplasm] + Uridine-5'-Diphosphate-Glucuronate [cytoplasm] -> 2 H+ [cytoplasm] + Hyaluronan [extracellular] + 2 Uridine Diphosphate [cytoplasm]
   Genes: HAS3 or HAS1 or HAS2